One subsystem of bin32.mdl (vicru93/Community-scale-metabolic-modelling-in-AD), a genome-scale metabolic model of an organism or community that the file does not name: 16 reactions and 20 genes.
The model file names no subsystems; reactions are grouped by the subsystem or pathway that their identifiers have in BiGG, VMH, KEGG or MetaCyc, so a group may be only a fragment of its pathway.

reaction | equation | compartment | EC | gene rule | PMID
ATP phosphohydrolase (glycerol-3-phosphate-importing) | H2O [cytosol] + ATP [cytosol] + Glycerol-3-phosphate [extracellular space] => ADP [cytosol] + Phosphate [cytosol] + H+ [cytosol] + Glycerol-3-phosphate [cytosol] | several | 3.6.3.20 | bin32.fa_assembly.RAST.CDS.1368_mRNA and bin32.fa_assembly.RAST.CDS.1371 and bin32.fa_assembly.RAST.CDS.1368 | -
mannitol transport via PEP:Pyr PTS | Phosphoenolpyruvate [cytosol] + D-Mannitol [extracellular space] <=> Pyruvate [cytosol] + D-mannitol-1-phosphate [cytosol] | several | - | bin32.fa_assembly.RAST.CDS.616 and bin32.fa_assembly.RAST.CDS.616_mRNA | -
N-Acetyl-D-glucosamine transport via PEP:Pyr PTS | Phosphoenolpyruvate [cytosol] + N-Acetyl-D-glucosamine [extracellular space] <=> Pyruvate [cytosol] + N-Acetyl-D-glucosamine 6-phosphate [cytosol] | several | - | bin32.fa_assembly.RAST.CDS.616 and bin32.fa_assembly.RAST.CDS.616_mRNA | -
arbutin transport via PEP:Pyr PTS | Phosphoenolpyruvate [cytosol] + Ursin [extracellular space] <=> Pyruvate [cytosol] + Arbutin-6P [cytosol] | several | - | bin32.fa_assembly.RAST.CDS.616 and bin32.fa_assembly.RAST.CDS.616_mRNA | -
trehalose transport via PEP:Pyr PTS | Phosphoenolpyruvate [cytosol] + TRHL [extracellular space] <=> Pyruvate [cytosol] + Trehalose 6-phosphate [cytosol] | several | - | bin32.fa_assembly.RAST.CDS.616 and bin32.fa_assembly.RAST.CDS.616_mRNA | -
spermidine transport via ABC system | H2O [cytosol] + ATP [cytosol] + Spermidine [extracellular space] => ADP [cytosol] + Phosphate [cytosol] + H+ [cytosol] + Spermidine [cytosol] | several | 3.6.3.31 | bin32.fa_assembly.RAST.CDS.1548_mRNA and bin32.fa_assembly.RAST.CDS.1548 and bin32.fa_assembly.RAST.CDS.1549_mRNA and bin32.fa_assembly.RAST.CDS.1549 and bin32.fa_assembly.RAST.CDS.1547 and bin32.fa_assembly.RAST.CDS.1550 and bin32.fa_assembly.RAST.CDS.1550_mRNA and bin32.fa_assembly.RAST.CDS.1547_mRNA | -
putrescine transport via ABC system | H2O [cytosol] + ATP [cytosol] + Putrescine [extracellular space] => ADP [cytosol] + Phosphate [cytosol] + H+ [cytosol] + Putrescine [cytosol] | several | 3.6.3.31 | bin32.fa_assembly.RAST.CDS.1548_mRNA and bin32.fa_assembly.RAST.CDS.1548 and bin32.fa_assembly.RAST.CDS.1549_mRNA and bin32.fa_assembly.RAST.CDS.1549 and bin32.fa_assembly.RAST.CDS.1547 and bin32.fa_assembly.RAST.CDS.1550 and bin32.fa_assembly.RAST.CDS.1550_mRNA and bin32.fa_assembly.RAST.CDS.1547_mRNA | -
allantoin transport in via proton symport | H+ [extracellular space] + Allantoin [extracellular space] <=> H+ [cytosol] + Allantoin [cytosol] | several | - | bin32.fa_assembly.RAST.CDS.1915 and bin32.fa_assembly.RAST.CDS.1915_mRNA | -
cytosine transport in via proton symport | H+ [extracellular space] + Cytosine [extracellular space] <=> H+ [cytosol] + Cytosine [cytosol] | several | - | bin32.fa_assembly.RAST.CDS.1915 and bin32.fa_assembly.RAST.CDS.1915_mRNA | -
nonpolar-amino-acid-transporting ATPase | H2O [cytosol] + ATP [cytosol] + L-Valine [extracellular space] => ADP [cytosol] + Phosphate [cytosol] + H+ [cytosol] + L-Valine [cytosol] | several | 3.6.3.22 | bin32.fa_assembly.RAST.CDS.648 and bin32.fa_assembly.RAST.CDS.648_mRNA | -
Adenosylcobalamin transport via ABC system (periplasm) | H2O [cytosol] + ATP [cytosol] + Calomide [extracellular space] => ADP [cytosol] + Phosphate [cytosol] + H+ [cytosol] + Calomide [cytosol] | several | 3.6.3.33 | bin32.fa_assembly.RAST.CDS.935 and bin32.fa_assembly.RAST.CDS.930 and bin32.fa_assembly.RAST.CDS.936 | -
acetate reversible transport via proton symport | Acetate [extracellular space] + H+ [extracellular space] <=> Acetate [cytosol] + H+ [cytosol] | several | 2.A.1.13.- | - | -
formate transport in via proton symport | Formate [extracellular space] + H+ [extracellular space] <=> Formate [cytosol] + H+ [cytosol] | several | - | - | -
acetaldehyde transport via diffusion (extracellular to periplasm) | Acetaldehyde [cytosol] <=> Acetaldehyde [extracellular space] | several | - | - | -
(R)-Propane-1,2-diol transport via diffusion (extracellular to periplasm) | (R)-1,2-Propanediol [cytosol] <=> (R)-1,2-Propanediol [extracellular space] | several | - | - | -
L-tryptophan transport in via proton symport | L-Tryptophan [extracellular space] + H+ [extracellular space] => L-Tryptophan [cytosol] + H+ [cytosol] | several | 2.A.3.1.- | - | -

Subsystem: Transport, Inner Membrane